A KEGG organism pathway
Organism: Brevundimonas staleyi (Prokaryotes > Bacteria > Alphaproteobacteria > Brevundimonas)
The steps and any description are KEGG's general ones. This genome's genes are matched to them by orthology.

[Reaction sequence 1]
Step 1: Acetyl-CoA + Oxaloacetate <=> Citrate. Citrate + CoA <=> Acetyl-CoA + H2O + Oxaloacetate (R00351, EC 2.3.3.1). Catalysed by citrate synthase: gltA (ACETK8_11565), ACETK8_18095.
Step 2: Citrate => Isocitrate. Citrate <=> cis-Aconitate + H2O (R01325, EC 4.2.1.3). Catalysed by aconitate hydratase A / 2-methylisocitrate dehydratase: acnA (ACETK8_19815). Then: Isocitrate <=> cis-Aconitate + H2O (R01900, EC 4.2.1.3). Catalysed by aconitate hydratase A / 2-methylisocitrate dehydratase: acnA. Alternatively: Citrate <=> Isocitrate (R01324, EC 4.2.1.3). Catalysed by aconitate hydratase A / 2-methylisocitrate dehydratase: acnA.
Step 3: Isocitrate => 2-Oxoglutarate. Isocitrate + NADP+ <=> Oxalosuccinate + NADPH + H+ (R01899, EC 1.1.1.42). Catalysed by isocitrate dehydrogenase: ACETK8_05895. Then: Oxalosuccinate <=> 2-Oxoglutarate + CO2 (R00268, EC 1.1.1.42). Catalysed by isocitrate dehydrogenase: ACETK8_05895. Alternatively: Isocitrate + NADP+ <=> 2-Oxoglutarate + CO2 + NADPH + H+ (R00267, EC 1.1.1.42). Catalysed by isocitrate dehydrogenase: ACETK8_05895.
Step 4: 2-Oxoglutarate + Enzyme N6-(lipoyl)lysine => [Dihydrolipoyllysine-residue succinyltransferase] S-succinyldihydrolipoyllysine. 2-Oxoglutarate + Thiamin diphosphate <=> 3-Carboxy-1-hydroxypropyl-ThPP + CO2 (R00621, EC 1.2.4.2). Catalysed by 2-oxoglutarate dehydrogenase E1 component: ACETK8_03100. Then: 3-Carboxy-1-hydroxypropyl-ThPP + Enzyme N6-(lipoyl)lysine <=> [Dihydrolipoyllysine-residue succinyltransferase] S-succinyldihydrolipoyllysine + Thiamin diphosphate (R03316, EC 1.2.4.2). Catalysed by 2-oxoglutarate dehydrogenase E1 component: ACETK8_03100. Alternatively: 2-Oxoglutarate + Enzyme N6-(lipoyl)lysine <=> [Dihydrolipoyllysine-residue succinyltransferase] S-succinyldihydrolipoyllysine + CO2 (R01700, EC 1.2.4.2). Catalysed by 2-oxoglutarate dehydrogenase E1 component: ACETK8_03100.
Step 5: [Dihydrolipoyllysine-residue succinyltransferase] S-succinyldihydrolipoyllysine => Succinyl-CoA + Enzyme N6-(dihydrolipoyl)lysine. Succinyl-CoA + Enzyme N6-(dihydrolipoyl)lysine <=> CoA + [Dihydrolipoyllysine-residue succinyltransferase] S-succinyldihydrolipoyllysine (R02570, EC 2.3.1.61). Catalysed by 2-oxoglutarate dehydrogenase E2 component (dihydrolipoamide succinyltransferase): odhB (ACETK8_03105).
Step 6: Enzyme N6-(dihydrolipoyl)lysine => Enzyme N6-(lipoyl)lysine. Enzyme N6-(dihydrolipoyl)lysine + NAD+ <=> Enzyme N6-(lipoyl)lysine + NADH + H+ (R07618, EC 1.8.1.4). Catalysed by dihydrolipoyl dehydrogenase: lpdA (ACETK8_00580), lpdA (ACETK8_03500), lpdA (ACETK8_11445), lpdA (ACETK8_13475).
Step 7: Succinyl-CoA <=> Succinate. ATP + Succinate + CoA <=> ADP + Orthophosphate + Succinyl-CoA (R00405, EC 6.2.1.5). Catalysed by succinyl-CoA synthetase alpha subunit: sucD (ACETK8_03095); succinyl-CoA synthetase beta subunit: sucC (ACETK8_03075). Alternatively: Succinyl-CoA + Acetate <=> Acetyl-CoA + Succinate (R10343, EC 2.8.3.18). Catalysed by succinyl-CoA:acetate CoA-transferase: ACETK8_00735.
Step 8: Succinate <=> Fumarate. Quinone + Succinate <=> Hydroquinone + Fumarate (R02164, EC 1.3.5.1). Catalysed by succinate dehydrogenase flavoprotein subunit: sdhA (ACETK8_01650); succinate dehydrogenase iron-sulfur subunit: ACETK8_01655; succinate dehydrogenase cytochrome b subunit: sdhC (ACETK8_01640); succinate dehydrogenase membrane anchor subunit: ACETK8_01645.
Step 9: Fumarate <=> (S)-Malate. (S)-Malate <=> Fumarate + H2O (R01082, EC 4.2.1.2). Catalysed by fumarate hydratase, class II: fumC (ACETK8_09870).
Step 10: (S)-Malate <=> Oxaloacetate. (S)-Malate + NAD+ <=> Oxaloacetate + NADH + H+ (R00342, EC 1.1.1.37). Catalysed by malate dehydrogenase: mdh (ACETK8_01620).

[Reaction sequence 2]
Step 1: Glycerone phosphate <=> D-Glyceraldehyde 3-phosphate. D-Glyceraldehyde 3-phosphate <=> Glycerone phosphate (R01015, EC 5.3.1.1). Catalysed by triosephosphate isomerase (TIM): tpiA (ACETK8_11515).
Step 2: D-Glyceraldehyde 3-phosphate <=> 3-Phospho-D-glyceroyl phosphate. D-Glyceraldehyde 3-phosphate + Orthophosphate + NAD+ <=> 3-Phospho-D-glyceroyl phosphate + NADH + H+ (R01061, EC 1.2.1.12, 1.2.1.59). Catalysed by glyceraldehyde 3-phosphate dehydrogenase (phosphorylating): gap (ACETK8_06380); glyceraldehyde-3-phosphate dehydrogenase (NAD(P)+) (phosphorylating): ACETK8_00795. Alternatively: D-Glyceraldehyde 3-phosphate + Orthophosphate + NADP+ <=> 3-Phospho-D-glyceroyl phosphate + NADPH + H+ (R01063, EC 1.2.1.59). Catalysed by glyceraldehyde-3-phosphate dehydrogenase (NAD(P)+) (phosphorylating): ACETK8_00795.
Step 3: 3-Phospho-D-glyceroyl phosphate <=> 3-Phospho-D-glycerate. ATP + 3-Phospho-D-glycerate <=> ADP + 3-Phospho-D-glyceroyl phosphate (R01512, EC 2.7.2.3). Catalysed by phosphoglycerate kinase: pgk (ACETK8_06375).
Step 4: 3-Phospho-D-glycerate <=> 2-Phospho-D-glycerate. 2-Phospho-D-glycerate <=> 3-Phospho-D-glycerate (R01518, EC 5.4.2.11). Catalysed by 2,3-bisphosphoglycerate-dependent phosphoglycerate mutase: gpmA (ACETK8_01855).
Step 5: 2-Phospho-D-glycerate <=> Phosphoenolpyruvate. 2-Phospho-D-glycerate <=> Phosphoenolpyruvate + H2O (R00658, EC 4.2.1.11). Catalysed by enolase 1/2/3: eno (ACETK8_11400).
Step 6: Phosphoenolpyruvate => Pyruvate. ATP + Pyruvate <=> ADP + Phosphoenolpyruvate (R00200, EC 2.7.1.40). Catalysed by pyruvate kinase: pyk (ACETK8_17725).

[Reaction sequence 3]
Step 1: D-Fructose 6-phosphate + D-Glyceraldehyde 3-phosphate <=> D-Erythrose 4-phosphate + D-Xylulose 5-phosphate (R01067, EC 2.2.1.1). Catalysed by transketolase: tkt (ACETK8_16950).
Step 2: D-Erythrose 4-phosphate + D-Fructose 6-phosphate <=> Sedoheptulose 7-phosphate + D-Glyceraldehyde 3-phosphate. Sedoheptulose 7-phosphate + D-Glyceraldehyde 3-phosphate <=> D-Erythrose 4-phosphate + D-Fructose 6-phosphate (R08575, EC 2.2.1.2). Catalysed by transaldolase: fsa (ACETK8_00550).
Step 3: Sedoheptulose 7-phosphate + D-Glyceraldehyde 3-phosphate <=> D-Ribose 5-phosphate + D-Xylulose 5-phosphate (R01641, EC 2.2.1.1). Catalysed by transketolase: tkt.
Step 4: D-Xylulose 5-phosphate <=> D-Ribulose 5-phosphate. D-Ribulose 5-phosphate <=> D-Xylulose 5-phosphate (R01529, EC 5.1.3.1). Catalysed by ribulose-phosphate 3-epimerase: rpe (ACETK8_02615).
Step 5: D-Ribulose 5-phosphate <=> D-Ribose 5-phosphate. D-Ribose 5-phosphate <=> D-Ribulose 5-phosphate (R01056, EC 5.3.1.6). Catalysed by ribose 5-phosphate isomerase A: rpiA (ACETK8_12580).

[Reaction sequence 4]
Step 1: Acetyl-CoA + Oxaloacetate <=> Citrate. Reaction R00351 (gltA, ACETK8_18095), as in step 1 of reaction sequence 1.
Step 2: Citrate => cis-Aconitate. Reaction R01325 (acnA), as in step 2 of reaction sequence 1.
Step 3: cis-Aconitate => Isocitrate. Reaction R01900 (acnA), as in step 2 of reaction sequence 1.
Step 4: Isocitrate => Glyoxylate. Isocitrate <=> Succinate + Glyoxylate (R00479, EC 4.1.3.1). Catalysed by isocitrate/methylisocitrate lyase: aceA (ACETK8_09105).
Step 5: Acetyl-CoA + Glyoxylate <=> (S)-Malate. (S)-Malate + CoA <=> Acetyl-CoA + H2O + Glyoxylate (R00472, EC 2.3.3.9). Catalysed by malate synthase: ACETK8_17920.
Step 6: (S)-Malate <=> Oxaloacetate. Reaction R00342 (mdh), as in step 10 of reaction sequence 1.

[Reaction sequence 5]
Step 1: beta-D-Glucose 6-phosphate => D-Glucono-1,5-lactone 6-phosphate. beta-D-Glucose 6-phosphate + NADP+ <=> D-Glucono-1,5-lactone 6-phosphate + NADPH + H+ (R02736, EC 1.1.1.363, 1.1.1.49). Catalysed by glucose-6-phosphate 1-dehydrogenase: zwf (ACETK8_05190).
Step 2: D-Glucono-1,5-lactone 6-phosphate => 6-Phospho-D-gluconate. D-Glucono-1,5-lactone 6-phosphate + H2O <=> 6-Phospho-D-gluconate (R02035, EC 3.1.1.31). Catalysed by 6-phosphogluconolactonase: pgl (ACETK8_05185).
Step 3: 6-Phospho-D-gluconate => 2-Dehydro-3-deoxy-6-phospho-D-gluconate. 6-Phospho-D-gluconate <=> 2-Dehydro-3-deoxy-6-phospho-D-gluconate + H2O (R02036, EC 4.2.1.12). Catalysed by phosphogluconate dehydratase: edd (ACETK8_05180).
Step 4: 2-Dehydro-3-deoxy-6-phospho-D-gluconate <=> D-Glyceraldehyde 3-phosphate + Pyruvate (R05605, EC 4.1.2.14). Catalysed by 2-dehydro-3-deoxyphosphogluconate aldolase / (4S)-4-hydroxy-2-oxoglutarate aldolase: ACETK8_04585.

[Reaction sequence 6]
Step 1: Glycine + Lipoylprotein <=> [Protein]-S8-aminomethyldihydrolipoyllysine + CO2 (R03425, EC 1.4.4.2). Catalysed by glycine cleavage system P protein (glycine dehydrogenase) subunit 1: gcvPA (ACETK8_16415); glycine cleavage system P protein (glycine dehydrogenase) subunit 2: gcvPB (ACETK8_16410).
Step 2: [Protein]-S8-aminomethyldihydrolipoyllysine + Tetrahydrofolate <=> Dihydrolipoylprotein + 5,10-Methylenetetrahydrofolate + Ammonia (R04125, EC 2.1.2.10). Catalysed by glycine cleavage system T protein (aminomethyltransferase): gcvT (ACETK8_16425).
Step 3: Dihydrolipoylprotein => Lipoylprotein. Dihydrolipoylprotein + NAD+ <=> Lipoylprotein + NADH + H+ (R03815, EC 1.8.1.4). Catalysed by dihydrolipoyl dehydrogenase: lpdA.
Step 4: From the substrate of step 2: Glycine + Tetrahydrofolate => Ammonia + 5,10-Methylenetetrahydrofolate. Glycine + Tetrahydrofolate + NAD+ <=> 5,10-Methylenetetrahydrofolate + Ammonia + CO2 + NADH + H+ (R01221, EC 1.4.1.27). Catalysed by glycine cleavage system P protein (glycine dehydrogenase) subunit 1: gcvPA; glycine cleavage system P protein (glycine dehydrogenase) subunit 2: gcvPB; dihydrolipoyl dehydrogenase: lpdA; glycine cleavage system T protein (aminomethyltransferase): gcvT; glycine cleavage system H protein: gcvH (ACETK8_16420).

[Reaction sequence 7]
Step 1: Propanoyl-CoA => (S)-Methylmalonyl-CoA. ATP + Propanoyl-CoA + HCO3- <=> ADP + Orthophosphate + (S)-Methylmalonyl-CoA (R01859, EC 6.4.1.3). Catalysed by propionyl-CoA carboxylase alpha subunit: ACETK8_08350; propionyl-CoA carboxylase beta subunit: ACETK8_13870.
Step 2: (S)-Methylmalonyl-CoA => (R)-Methylmalonyl-CoA. (R)-Methylmalonyl-CoA <=> (S)-Methylmalonyl-CoA (R02765, EC 5.1.99.1). Catalysed by methylmalonyl-CoA/ethylmalonyl-CoA epimerase: mce (ACETK8_13990).
Step 3: (R)-Methylmalonyl-CoA <=> Succinyl-CoA (R00833, EC 5.4.99.2). Catalysed by methylmalonyl-CoA mutase: scpA (ACETK8_18755), ACETK8_18760.

[Reaction sequence 8]
Step 1: (S)-Malate <=> Pyruvate + CO2. (S)-Malate + NADP+ <=> Pyruvate + CO2 + NADPH + H+ (R00216, EC 1.1.1.40). Catalysed by malate dehydrogenase (oxaloacetate-decarboxylating)(NADP+): ACETK8_02755.
Step 2: Pyruvate => Phosphoenolpyruvate. ATP + Pyruvate + Orthophosphate <=> AMP + Phosphoenolpyruvate + Diphosphate (R00206, EC 2.7.9.1). Catalysed by pyruvate, orthophosphate dikinase: ppdK (ACETK8_16730).

[Reaction sequence 9 (genes listed for only part of it)]
Step 1: CO2 + D-Ribulose 1,5-bisphosphate => 3-Phospho-D-glycerate. Reaction R00024. No gene is listed for this step.
Step 2: 3-Phospho-D-glycerate <=> 3-Phospho-D-glyceroyl phosphate. Reaction R01512 (pgk), as in step 3 of reaction sequence 2.
Step 3: 3-Phospho-D-glyceroyl phosphate <=> D-Glyceraldehyde 3-phosphate. Reaction R01061 (gap, ACETK8_00795), as in step 2 of reaction sequence 2. Alternatively: Reaction R01063 (ACETK8_00795), as in step 2 of reaction sequence 2.
Step 4: D-Glyceraldehyde 3-phosphate <=> Glycerone phosphate. Reaction R01015 (tpiA), as in step 1 of reaction sequence 2.
Step 5: D-Glyceraldehyde 3-phosphate + Glycerone phosphate <=> D-Fructose 1,6-bisphosphate. D-Fructose 1,6-bisphosphate <=> Glycerone phosphate + D-Glyceraldehyde 3-phosphate (R01068, EC 4.1.2.13). Catalysed by fructose-bisphosphate aldolase, class II: fba (ACETK8_06355).
Step 6: D-Fructose 1,6-bisphosphate => D-Fructose 6-phosphate. D-Fructose 1,6-bisphosphate + H2O <=> D-Fructose 6-phosphate + Orthophosphate (R00762, EC 3.1.3.11). Catalysed by fructose-1,6-bisphosphatase II / sedoheptulose-1,7-bisphosphatase: glpX (ACETK8_11120).
Step 7: D-Fructose 6-phosphate + D-Glyceraldehyde 3-phosphate <=> D-Erythrose 4-phosphate + D-Xylulose 5-phosphate. Reaction R01067 (tkt), as in step 1 of reaction sequence 3.
Step 8: D-Erythrose 4-phosphate + Glycerone phosphate => Sedoheptulose 1,7-bisphosphate. Sedoheptulose 1,7-bisphosphate <=> Glycerone phosphate + D-Erythrose 4-phosphate (R01829, EC 4.1.2.13). Catalysed by fructose-bisphosphate aldolase, class II: fba.
Step 9: From the product of step 7: D-Erythrose 4-phosphate + D-Fructose 6-phosphate <=> Sedoheptulose 7-phosphate + D-Glyceraldehyde 3-phosphate. Reaction R08575 (fsa), as in step 2 of reaction sequence 3.
Step 10: From the product of step 8: Sedoheptulose 1,7-bisphosphate => Sedoheptulose 7-phosphate. Sedoheptulose 1,7-bisphosphate + H2O <=> Sedoheptulose 7-phosphate + Orthophosphate (R01845, EC 3.1.3.11, 3.1.3.37). Catalysed by fructose-1,6-bisphosphatase II / sedoheptulose-1,7-bisphosphatase: glpX.
Step 11: Sedoheptulose 7-phosphate + D-Glyceraldehyde 3-phosphate <=> D-Ribose 5-phosphate + D-Xylulose 5-phosphate. Reaction R01641 (tkt), as in step 3 of reaction sequence 3.
Step 12: D-Ribose 5-phosphate <=> D-Ribulose 5-phosphate. Reaction R01056 (rpiA), as in step 5 of reaction sequence 3.
Step 13: From the product of step 11: D-Xylulose 5-phosphate <=> D-Ribulose 5-phosphate. Reaction R01529 (rpe), as in step 4 of reaction sequence 3.
Step 14: D-Ribulose 5-phosphate => D-Ribulose 1,5-bisphosphate. Reaction R01523. No gene is listed for this step.

[Reaction sequence 10 (genes listed for only part of it)]
Step 1: alpha-D-Glucose => alpha-D-Glucose 6-phosphate. ATP + alpha-D-Glucose <=> ADP + alpha-D-Glucose 6-phosphate (R01786, EC 2.7.1.2). Catalysed by glucokinase: glk (ACETK8_05175).
Step 2: alpha-D-Glucose 6-phosphate <=> D-Fructose 6-phosphate (R13199, EC 5.3.1.9). Catalysed by glucose-6-phosphate isomerase: pgi (ACETK8_01770).
Step 3: D-Fructose 6-phosphate => D-Fructose 1,6-bisphosphate. Reaction R00756 or R05805. No gene is listed for this step.
Step 4: D-Fructose 1,6-bisphosphate <=> Glycerone phosphate + D-Glyceraldehyde 3-phosphate. Reaction R01068 (fba), as in step 5 of reaction sequence 9.
Step 5: Glycerone phosphate <=> D-Glyceraldehyde 3-phosphate. Reaction R01015 (tpiA), as in step 1 of reaction sequence 2.
Step 6: D-Glyceraldehyde 3-phosphate <=> 3-Phospho-D-glyceroyl phosphate. Reaction R01061 (gap, ACETK8_00795), as in step 2 of reaction sequence 2. Alternatively: Reaction R01063 (ACETK8_00795), as in step 2 of reaction sequence 2.
Step 7: 3-Phospho-D-glyceroyl phosphate <=> 3-Phospho-D-glycerate. Reaction R01512 (pgk), as in step 3 of reaction sequence 2.
Step 8: 3-Phospho-D-glycerate <=> 2-Phospho-D-glycerate. Reaction R01518 (gpmA), as in step 4 of reaction sequence 2.
Step 9: 2-Phospho-D-glycerate <=> Phosphoenolpyruvate. Reaction R00658 (eno), as in step 5 of reaction sequence 2.
Step 10: Phosphoenolpyruvate => Pyruvate. Reaction R00200 (pyk), as in step 6 of reaction sequence 2.

[Reaction sequence 11 (genes listed for only part of it)]
Step 1: Acetyl-CoA <=> Acetoacetyl-CoA. 2 Acetyl-CoA <=> CoA + Acetoacetyl-CoA (R00238, EC 2.3.1.9). Catalysed by acetyl-CoA C-acetyltransferase: ACETK8_03565, ACETK8_04345, ACETK8_05730, ACETK8_05765, ACETK8_07955, ACETK8_09350.
Step 2: Acetoacetyl-CoA <=> (R)-3-Hydroxybutanoyl-CoA. (R)-3-Hydroxybutanoyl-CoA + NADP+ <=> Acetoacetyl-CoA + NADPH + H+ (R01977, EC 1.1.1.36). Catalysed by acetoacetyl-CoA reductase: phbB (ACETK8_18930).
Step 3: (R)-3-Hydroxybutanoyl-CoA <=> Crotonoyl-CoA. (R)-3-Hydroxybutanoyl-CoA <=> Crotonoyl-CoA + H2O (R03027, EC 4.2.1.55). Catalysed by 3-hydroxybutyryl-CoA dehydratase: ACETK8_08790.
Step 4: Crotonoyl-CoA => (2S)-Ethylmalonyl-CoA. Reaction R09291. No gene is listed for this step.
Step 5: (2S)-Ethylmalonyl-CoA <=> (2R)-Ethylmalonyl-CoA (R09979, EC 5.1.99.1). Catalysed by methylmalonyl-CoA/ethylmalonyl-CoA epimerase: mce.
Step 6: (2R)-Ethylmalonyl-CoA => (2S)-Methylsuccinyl-CoA. Reaction R09292. No gene is listed for this step.
Step 7: (2S)-Methylsuccinyl-CoA => 2-Methylfumaryl-CoA. Reaction R09293. No gene is listed for this step.
Step 8: 2-Methylfumaryl-CoA <=> L-erythro-3-Methylmalyl-CoA. Reaction R05076. No gene is listed for this step.
Step 9: L-erythro-3-Methylmalyl-CoA <=> Propanoyl-CoA + Glyoxylate. Reaction R00934. No gene is listed for this step.
Step 10: Glyoxylate <=> L-Malyl-CoA. Reaction R00473. No gene is listed for this step.
Step 11: L-Malyl-CoA => (S)-Malate. Reaction R10612. No gene is listed for this step.
Step 12: From the product of step 9: Propanoyl-CoA => (S)-Methylmalonyl-CoA. Reaction R01859 (ACETK8_08350, ACETK8_13870), as in step 1 of reaction sequence 7.
Step 13: (S)-Methylmalonyl-CoA => (R)-Methylmalonyl-CoA. Reaction R02765 (mce), as in step 2 of reaction sequence 7.
Step 14: (R)-Methylmalonyl-CoA => Succinyl-CoA. Reaction R00833 (scpA, ACETK8_18760), as in step 3 of reaction sequence 7.

[Reaction sequence 12 (genes listed for only part of it)]
Step 1: 3-Phospho-D-glycerate => 3-Phosphonooxypyruvate. 3-Phospho-D-glycerate + NAD+ <=> 3-Phosphonooxypyruvate + NADH + H+ (R01513, EC 1.1.1.95). Catalysed by D-3-phosphoglycerate dehydrogenase / 2-oxoglutarate reductase: ACETK8_07375, serA (ACETK8_09175).
Step 2: 3-Phosphonooxypyruvate => O-Phospho-L-serine. O-Phospho-L-serine + 2-Oxoglutarate <=> 3-Phosphonooxypyruvate + L-Glutamate (R04173, EC 2.6.1.52). Catalysed by phosphoserine aminotransferase: ACETK8_06310.
Step 3: O-Phospho-L-serine => L-Serine. Reaction R00582. No gene is listed for this step.

[Further reactions]
  Acetyl-CoA => Malonyl-CoA. ATP + Acetyl-CoA + HCO3- <=> ADP + Orthophosphate + Malonyl-CoA (R00742, EC 6.4.1.2). Catalysed by acetyl-CoA carboxylase, biotin carboxylase subunit: accC (ACETK8_09515); acetyl-CoA carboxylase carboxyl transferase subunit alpha: ACETK8_08640; acetyl-CoA carboxylase carboxyl transferase subunit beta: accD (ACETK8_04390); acetyl-CoA carboxylase biotin carboxyl carrier protein: accB (ACETK8_09520).
  3-Hydroxypropionyl-CoA => Propenoyl-CoA. 3-Hydroxypropionyl-CoA <=> Propenoyl-CoA + H2O (R03045, EC 4.2.1.17). Catalysed by 3-hydroxyacyl-CoA dehydrogenase / enoyl-CoA hydratase / 3-hydroxybutyryl-CoA epimerase: ACETK8_03560.
  Crotonoyl-CoA <=> (S)-3-Hydroxybutanoyl-CoA. (S)-3-Hydroxybutanoyl-CoA <=> Crotonoyl-CoA + H2O (R03026, EC 4.2.1.17). Catalysed by 3-hydroxyacyl-CoA dehydrogenase / enoyl-CoA hydratase / 3-hydroxybutyryl-CoA epimerase: ACETK8_03560.
  (S)-3-Hydroxybutanoyl-CoA <=> Acetoacetyl-CoA. (S)-3-Hydroxybutanoyl-CoA + NAD+ <=> Acetoacetyl-CoA + NADH + H+ (R01975, EC 1.1.1.35). Catalysed by 3-hydroxyacyl-CoA dehydrogenase / enoyl-CoA hydratase / 3-hydroxybutyryl-CoA epimerase: ACETK8_03560.
  Phosphoenolpyruvate => Oxaloacetate. Orthophosphate + Oxaloacetate <=> H2O + Phosphoenolpyruvate + CO2 (R00345, EC 4.1.1.31). Catalysed by phosphoenolpyruvate carboxylase: ppc (ACETK8_00005).
  Glycine => L-Serine. 5,10-Methylenetetrahydrofolate + Glycine + H2O <=> Tetrahydrofolate + L-Serine (R00945, EC 2.1.2.1). Catalysed by glycine hydroxymethyltransferase: glyA (ACETK8_10320).
  D-Glycerate => 3-Phospho-D-glycerate. ATP + D-Glycerate <=> ADP + 3-Phospho-D-glycerate (R01514, EC 2.7.1.31). Catalysed by D-glycerate 3-kinase: ACETK8_01680.
  beta-D-Glucose 6-phosphate => D-Glucono-1,5-lactone 6-phosphate. beta-D-Glucose 6-phosphate + NAD+ <=> D-Glucono-1,5-lactone 6-phosphate + NADH + H+ (R10907, EC 1.1.1.363). Catalysed by glucose-6-phosphate 1-dehydrogenase: zwf.
  Acetate => Acetyl-CoA. ATP + Acetate + CoA <=> AMP + Diphosphate + Acetyl-CoA (R00235, EC 6.2.1.1). Catalysed by acetyl-CoA synthetase: acs (ACETK8_08165).
  10-Formyltetrahydrofolate => 5,10-Methenyltetrahydrofolate. 5,10-Methenyltetrahydrofolate + H2O <=> 10-Formyltetrahydrofolate + H+ (R01655, EC 3.5.4.9). Catalysed by methylenetetrahydrofolate dehydrogenase (NADP+) / methenyltetrahydrofolate cyclohydrolase: folD (ACETK8_07525).
  5,10-Methenyltetrahydrofolate => 5,10-Methylenetetrahydrofolate. 5,10-Methylenetetrahydrofolate + NADP+ <=> 5,10-Methenyltetrahydrofolate + NADPH (R01220, EC 1.5.1.5). Catalysed by methylenetetrahydrofolate dehydrogenase (NADP+) / methenyltetrahydrofolate cyclohydrolase: folD.
  5,10-Methylenetetrahydrofolate => 5-Methyltetrahydrofolate. 5-Methyltetrahydrofolate + NAD+ <=> 5,10-Methylenetetrahydrofolate + NADH + H+ (R07168, EC 1.5.1.54). Catalysed by methylenetetrahydrofolate reductase (NADH): metF (ACETK8_07260).
  3-Oxopropanoate => Acetyl-CoA. 3-Oxopropanoate + CoA + NAD+ <=> Acetyl-CoA + CO2 + NADH + H+ (R00705, EC 1.2.1.18, 1.2.1.27). Catalysed by malonate-semialdehyde dehydrogenase (acetylating) / methylmalonate-semialdehyde dehydrogenase: ACETK8_02915, ACETK8_14685.
  3-Oxopropanoate => Acetyl-CoA. 3-Oxopropanoate + CoA + NADP+ <=> Acetyl-CoA + CO2 + NADPH + H+ (R00706, EC 1.2.1.18). Catalysed by malonate-semialdehyde dehydrogenase (acetylating) / methylmalonate-semialdehyde dehydrogenase: ACETK8_02915, ACETK8_14685.
  2-Dehydro-3-deoxy-D-gluconate => 2-Dehydro-3-deoxy-6-phospho-D-gluconate. ATP + 2-Dehydro-3-deoxy-D-gluconate <=> ADP + 2-Dehydro-3-deoxy-6-phospho-D-gluconate (R01541, EC 2.7.1.45). Catalysed by 2-dehydro-3-deoxygluconokinase: ACETK8_18800.
  L-Serine => O-Acetyl-L-serine. L-Serine + Acetyl-CoA <=> O-Acetyl-L-serine + CoA (R00586, EC 2.3.1.30). Catalysed by serine O-acetyltransferase: cysE (ACETK8_13635).
  D-Ribose 5-phosphate <=> 5-Phospho-alpha-D-ribose 1-diphosphate. ATP + D-Ribose 5-phosphate <=> AMP + 5-Phospho-alpha-D-ribose 1-diphosphate (R01049, EC 2.7.6.1). Catalysed by ribose-phosphate pyrophosphokinase: ACETK8_07000.
  (Z)-But-2-ene-1,2,3-tricarboxylate <=> (2S,3R)-3-Hydroxybutane-1,2,3-tricarboxylate. (2S,3R)-3-Hydroxybutane-1,2,3-tricarboxylate <=> (Z)-But-2-ene-1,2,3-tricarboxylate + H2O (R04425, EC 4.2.1.99). Catalysed by aconitate hydratase A / 2-methylisocitrate dehydratase: acnA.
  Pyruvate => Acetyl-CoA. Pyruvate + CoA + NAD+ <=> Acetyl-CoA + CO2 + NADH + H+ (R00209, EC 1.2.1.104). Catalysed by pyruvate dehydrogenase E1 component subunit alpha: pdhA (ACETK8_11410); pyruvate dehydrogenase E1 component subunit beta: ACETK8_11415; dihydrolipoyl dehydrogenase: lpdA; pyruvate dehydrogenase E2 component (dihydrolipoyllysine-residue acetyltransferase): ACETK8_11430.
  (S)-3-Hydroxybutanoyl-CoA <=> Acetoacetyl-CoA. (S)-3-Hydroxybutanoyl-CoA + NADP+ <=> Acetoacetyl-CoA + NADPH + H+ (R01976, EC 1.1.1.157). Catalysed by 3-hydroxybutyryl-CoA dehydrogenase: ACETK8_02785.
  2-Oxoglutarate => Succinyl-CoA. 2-Oxoglutarate + CoA + NAD+ <=> Succinyl-CoA + CO2 + NADH + H+ (R08549, EC 1.2.1.105). Catalysed by 2-oxoglutarate dehydrogenase E1 component: ACETK8_03100; dihydrolipoyl dehydrogenase: lpdA; 2-oxoglutarate dehydrogenase E2 component (dihydrolipoamide succinyltransferase): odhB.
  alpha-D-Glucose 6-phosphate <=> beta-D-Fructose 6-phosphate (R02740, EC 5.3.1.9). Catalysed by glucose-6-phosphate isomerase: pgi.
  L-Serine => Ammonia + Pyruvate. L-Serine <=> Pyruvate + Ammonia (R00220, EC 4.3.1.19). Catalysed by threonine dehydratase: ACETK8_02705, ACETK8_18120, ilvA (ACETK8_18505).
  Formaldehyde => Formate. S-Formylglutathione + H2O <=> Formate + Glutathione (R00527, EC 3.1.2.12). Catalysed by S-formylglutathione hydrolase: fghA (ACETK8_18015).
  Formaldehyde => Formate. S-(Hydroxymethyl)glutathione + NAD+ <=> S-Formylglutathione + NADH + H+ (R06983, EC 1.1.1.284). Catalysed by S-(hydroxymethyl)glutathione dehydrogenase / alcohol dehydrogenase: ACETK8_18030.

The pathway described above: Carbon metabolism - Brevundimonas staleyi
KEGG pathway bsta01200
Class: Pathway map

[Modules complete in this genome]
  Cysteine biosynthesis, serine => cysteine (M00021)
  Citrate cycle, first carbon oxidation, oxaloacetate => 2-oxoglutarate (M00010)
  Citrate cycle, second carbon oxidation, 2-oxoglutarate => oxaloacetate (M00011)
  Glyoxylate cycle (M00012)
  Glycolysis, core module involving three-carbon compounds (M00002)
  PRPP biosynthesis, ribose-5P => PRPP (M00005)
  Pentose phosphate pathway, non-oxidative phase, fructose-6P => ribose-5P (M00007)
  Entner-Doudoroff pathway, glucose-6P => glyceraldehyde-3P + pyruvate (M00008)
  Citrate cycle (TCA cycle, Krebs cycle) (M00009)
  Propanoyl-CoA metabolism, propanoyl-CoA => succinyl-CoA (M00741)
  Glycine cleavage system (M00621)
  CAM (Crassulacean acid metabolism), dark (M00168)
  Pyruvate oxidation, pyruvate => acetyl-CoA (M00307)
  CAM (Crassulacean acid metabolism), light (M00169)
